SRR9220567.asm1 (Gibbons-Lab/2021_microbiome_course_data): Energy Metabolism
Organism: an organism or community that the file does not name
5 reactions and 13 genes.
The model file names no subsystems; reactions are grouped by the subsystem or pathway that their identifiers have in BiGG, VMH, KEGG or MetaCyc, so a group may be only a fragment of its pathway.

1. Cytochrome-c oxidase (2 protons translocated) periplasm (CYOO2pp), EC 1.9.3.1
   2 Ferrocytochrome C [cytosol] + 4 H+ [cytosol] + 0.5 O2 [cytosol] -> 2 Ferricytochrome c [cytosol] + H2O [cytosol] + 2 H+ [periplasm]
   Genes: k141_83_56 and k141_83_57
   MetaNetX MNXR138189

2. Menaquinone cytochrome oxidoreductase (periplasmic) 3 proton translocated / 2e- (CYTMQOR3pp)
   2 Ferricytochrome c [cytosol] + H+ [cytosol] + Menaquinol 8 [cytosol] -> 2 Ferrocytochrome C [cytosol] + 3 H+ [periplasm] + Menaquinone 8 [cytosol]
   Genes: k141_312_73
   MetaNetX MNXR138201

3. Menaquinone:FAD oxidoreductase (FADMQOR)
   FADH2 + Menaquinone 8 -> FAD + Menaquinol 8  (cytosol)
   Genes: k141_283_26 or k141_283_27 or k141_65_94
   MetaNetX MNXR99213

4. Formate Dehydrogenase (menaquinone-8) (periplasm) 2 protons (FDH5r2pp), EC 1.2.2.1
   Formate [periplasm] + 3 H+ [cytosol] + Menaquinone 8 [cytosol] -> CO2 [periplasm] + 2 H+ [periplasm] + Menaquinol 8 [cytosol]
   Genes: k141_182_19 and k141_182_20
   MetaNetX MNXR99482

5. Hydrogenase (menaquinone8: 2 protons) (HYD2)
   Hydrogen [cytosol] + 2 H+ [cytosol] + Menaquinone 8 [cytosol] -> 2 H+ [extracellular space] + Menaquinol 8 [cytosol]
   Genes: k141_148_58 and k141_219_30 and k141_219_31 and k141_219_48 and k141_25_63
   Rhea 29051, 29052; MetaNetX MNXR100754